One subsystem of Gut microbiome atlas model msp_0659, a genome-scale metabolic model of Caecibacter massiliensis == Megasphaera hexanoica (metagenomic species pangenome msp_0659): 9 reactions.
The model file names no subsystems; reactions are grouped by the subsystem or pathway that their identifiers have in BiGG, VMH, KEGG or MetaCyc, so a group may be only a fragment of its pathway.

- 2 Cytochrome c3+ + L-Lactate → Pyruvate + 2 H+ + 2 Cytochrome c2+ in the cytosol. (S)-Lactate:ferricytochrome-c 2-oxidoreductase (EC 1.1.2.3), no gene assigned.
- H2O + ATP + Pyruvate → Phosphate + AMP + Phosphoenolpyruvate + H+ in the cytosol. ATP:pyruvate,water phosphotransferase (EC 2.7.9.2), no gene assigned.
- Phosphoenolpyruvate + NDP → Pyruvate + NTP in the cytosol. NTP:pyruvate O2-phosphotransferase (EC 2.7.1.40), no gene assigned.
- NAD + L-Malate ⇌ NADH + CO2 + Pyruvate in the cytosol. (S)-Malate:NADP+ oxidoreductase(oxaloacetate-decarboxylating) (EC 1.1.1.38, 1.1.1.39, 1.1.1.40, 4.1.1.3), no gene assigned.
- NADP + L-Malate ⇌ NADPH + CO2 + Pyruvate in the cytosol. (S)-Malate:NADP+ oxidoreductase(oxaloacetate-decarboxylating) (EC 1.1.1.38, 1.1.1.39, 1.1.1.40, 4.1.1.3), no gene assigned.
- Oxaloacetate + H+ → CO2 + Pyruvate in the cytosol. Oxaloacetate carboxy-lyase (EC 4.1.1.3), no gene assigned.
- H2O + Acetyl-CoA → CoA + Acetate + H+ in the cytosol. Acetyl-CoA hydrolase (EC 3.1.2.1), no gene assigned.
- H2O + (R)-S-Lactoylglutathione → GSH + H+ + D-Lactate in the cytosol. S-(2-Hydroxyacyl)glutathione hydrolase (EC 3.1.2.6), no gene assigned.
- (R)-S-Lactoylglutathione → GSH + 2-Oxopropanal in the cytosol. (R)-S-Lactoylglutathione methylglyoxal-lyase (isomerizing) (EC 4.4.1.5), no gene assigned.

Subsystem: Pyruvate metabolism